Mannan Metabolism in an organism or community that the file does not name
Subsystem of ST32123_grampos_2022gapclosed (jeremymchacon/comets_protocols), a genome-scale metabolic model of an organism or community that the file does not name. It holds 7 reactions and 1 gene.
The model file names no subsystems; reactions are grouped by the subsystem or pathway that their identifiers have in BiGG, VMH, KEGG or MetaCyc, so a group may be only a fragment of its pathway.

reaction | equation | compartment | EC | gene rule | PMID
GALMAN4: Hydrolysis of galactomannan | 3 H2O + Galactomannan(n=4 repeat units mannose, alpha-1,4 man) => D-Galactose + 3 D-Mannose | cytosol | - | ST2782287582 | -
GALMAN6: Hydrolysis of galactomannan | 5 H2O + Galactomannan(n=6 repeat units mannose, alpha-1,4 man) => 2 D-Galactose + 4 D-Mannose | cytosol | - | ST2782287582 | -
GLCMAN4: Hydrolysis of glucomannan | 3 H2O + Glucomannan (n=4 repeat units, glc beta-1,4 man) => D-Glucose + 3 D-Mannose | cytosol | - | ST2782287582 | -
GLCMAN6: Hydrolysis of glucomannan | 5 H2O + Glucomannan (n=6 repeat units, glc beta-1,4 man) => 2 D-Glucose + 4 D-Mannose | cytosol | - | ST2782287582 | -
MANA3: Mannase | H2O + Mannotetraose => D-Mannose + Mannotriose (beta-1,4) | cytosol | - | ST2782287582 | -
MANA2: Mannase | H2O + Mannotriose (beta-1,4) => D-Mannose + Mannobiose (beta-1,4) | cytosol | - | ST2782287582 | -
MANA1: Mannase | H2O + Mannobiose (beta-1,4) => 2 D-Mannose | cytosol | - | ST2782287582 | -